iCBI665_v2 (TrinhLab/ctherm-gem): Reactions with no subsystem (part 1 of 2)
Organism: an organism or community that the file does not name
193 reactions and 224 genes.

1. UTP N acetyl alpha D glucosamine 1 phosphate uridylyltransferase
   UTP + N-Acetyl-D-glucosamine1-phosphate => PPi + UDP-N-acetylglucosamine  (cytosol_0)
   Genes: CLO1313_RS01110_CDS_1

2. CustomReaction
   24 UDP-N-acetylglucosamine + 24 CDPglycerol + d12dg_BS => 24 UDP + 24 CMP + 2400 H+ + lipo2-24_BS  (cytosol_0)
   Genes: CLO1313_RS10430_CDS_1 or CLO1313_RS10995_CDS_1

3. CustomReaction
   34.7994 H2O + 34.8421 ATP + 0.0403554 NAD + 0.000522526 NADPH + 0.0233193 NADP + 0.0116338 AMP + 0.24295 L-Glutamate + 0.000492297 GDP + 0.258278 Glycine + 0.237769 L-Alanine + 0.0235935 GTP + 0.255029 L-Lysine + 0.221707 L-Aspartate + 0.00255649 CMP + 0.137319 L-Arginine + 0.0239915 CTP + 0.089168 L-Glutamine + 0.219245 L-Serine + 0.0808474 L-Methionine + 0.0353912 UTP + 0.00430976 Ca2+ + 0.0495062 L-Tryptophan + 0.143001 L-Phenylalanine + 0.149457 L-Tyrosine + 0.0373851 L-Cysteine + 0.000647759 CDP + 0.283387 L-Leucine + 0.0151826 dATP + 0.0506301 L-Histidine + 0.00131711 GMP + 0.158842 L-Proline + 0.215131 L-Asparagine + 0.244798 L-Valine + 0.208263 L-Threonine + 0.949831 K+ + 0.00836405 dGTP + 0.136837 Mg + 0.269338 L-Isoleucine + 0.00836405 dCTP + 0.0151826 TTP + 0.00463364 fe3 + 0.00965328 d12dg_BS + 0.00315542 gtca1-45_BS + 0.00364539 gtca2-45_BS + 0.000597932 lipo1-24_BS + 0.000534152 lipo2-24_BS + 0.00158917 lipo3-24_BS + 0.00128356 lipo4-24_BS + 0.0889985 peptido_BS + 0.04915 Phosphatidylethanolamine + 0.00579994 t12dg_BS + 0.00272424 tcam + 0.0154466 Phosphatidylglycerol + 0.00748744 Glcbeta1->3acyl2Gro + 0.00190009 3-Phosphatidyl-1'-(3'-O-L-lysyl)glycerol + 0.000398621 Cardiolipin => 34.7929 ADP + 34.78 Phosphate + 0.16168 PPi + 11.8013 H+  (cytosol_0)
   Genes: CLO1313_RS07070_CDS_1 or CLO1313_RS14510_CDS_1 or CLO1313_RS03210_CDS_1 or CLO1313_RS09150_CDS_1 or CLO1313_RS09045_CDS_1 or CLO1313_RS02665_CDS_1 or CLO1313_RS11155_CDS_1 or CLO1313_RS09915_CDS_1 or CLO1313_RS11090_CDS_1 or CLO1313_RS08010_CDS_1 or CLO1313_RS15440_CDS_1 or CLO1313_RS08090_CDS_1 or CLO1313_RS07205_CDS_1 or CLO1313_RS04370_CDS_1 or CLO1313_RS13955_CDS_1 or CLO1313_RS07470_CDS_1 or CLO1313_RS02020_CDS_1 or CLO1313_RS07515_CDS_1 or CLO1313_RS03220_CDS_1 or CLO1313_RS09910_CDS_1 or CLO1313_RS02025_CDS_1 or CLO1313_RS08560_CDS_1 or CLO1313_RS08595_CDS_1 or CLO1313_RS09145_CDS_1 or CLO1313_RS10235_CDS_1 or CLO1313_RS12825_CDS_1 or CLO1313_RS09890_CDS_1 or CLO1313_RS04360_CDS_1 or CLO1313_RS13380_CDS_1 or CLO1313_RS09185_CDS_1 or CLO1313_RS02085_CDS_1 or CLO1313_RS08380_CDS_1 or CLO1313_RS08095_CDS_1 or CLO1313_RS07080_CDS_1 or CLO1313_RS01785_CDS_1 or CLO1313_RS00705_CDS_1 or CLO1313_RS00915_CDS_1 or CLO1313_RS01780_CDS_1 or CLO1313_RS02010_CDS_1 or CLO1313_RS02120_CDS_1 or CLO1313_RS02200_CDS_1 or CLO1313_RS03545_CDS_1 or CLO1313_RS06605_CDS_1 or CLO1313_RS06630_CDS_1 or CLO1313_RS07895_CDS_1 or CLO1313_RS08015_CDS_1 or CLO1313_RS09035_CDS_1 or CLO1313_RS09190_CDS_1 or CLO1313_RS09635_CDS_1 or CLO1313_RS09905_CDS_1 or CLO1313_RS09925_CDS_1 or CLO1313_RS10065_CDS_1 or CLO1313_RS10750_CDS_1 or CLO1313_RS11010_CDS_1 or CLO1313_RS11085_CDS_1 or CLO1313_RS11345_CDS_1 or CLO1313_RS12460_CDS_1 or CLO1313_RS13020_CDS_1 or CLO1313_RS13665_CDS_1 or CLO1313_RS14110_CDS_1 or CLO1313_RS14190_CDS_1 or CLO1313_RS14195_CDS_1 or CLO1313_RS14250_CDS_1 or CLO1313_RS14345_CDS_1 or CLO1313_RS14960_CDS_1

4. CustomReaction
   27.7266 H2O + 27.7266 ATP + 0.0403931 NAD + 0.000523014 NADPH + 0.0233411 NADP + 0.0116446 AMP + 0.267038 L-Glutamate + 0.000492757 GDP + 0.23869 Glycine + 0.226982 L-Alanine + 0.0236155 GTP + 0.283396 L-Lysine + 0.203566 L-Aspartate + 0.00255888 CMP + 0.152834 L-Arginine + 0.0240139 CTP + 0.0907475 L-Glutamine + 0.214473 L-Serine + 0.0880418 L-Methionine + 0.0354243 UTP + 0.00431379 Ca2+ + 0.0331727 L-Tryptophan + 0.149325 L-Phenylalanine + 0.149596 L-Tyrosine + 0.041074 L-Cysteine + 0.000648365 CDP + 0.304048 L-Leucine + 0.0151968 dATP + 0.0505986 L-Histidine + 0.00131834 GMP + 0.1239 L-Proline + 0.193377 L-Asparagine + 0.251075 L-Valine + 0.181494 L-Threonine + 0.950719 K+ + 0.00837187 dGTP + 0.136965 Mg + 0.297231 L-Isoleucine + 0.00837187 dCTP + 0.0151968 TTP + 0.00463797 fe3 + 0.0096623 d12dg_BS + 0.00315837 gtca1-45_BS + 0.0036488 gtca2-45_BS + 0.00059849 lipo1-24_BS + 0.000534652 lipo2-24_BS + 0.00159065 lipo3-24_BS + 0.00128476 lipo4-24_BS + 0.0890817 peptido_BS + 0.0491959 Phosphatidylethanolamine + 0.00580536 t12dg_BS + 0.00272679 tcam + 0.015461 Phosphatidylglycerol + 0.00749443 Glcbeta1->3acyl2Gro + 0.00190187 3-Phosphatidyl-1'-(3'-O-L-lysyl)glycerol + 0.000398994 Cardiolipin => 27.7266 ADP + 27.7266 Phosphate + 0.161831 PPi + 27.7266 H+  (cytosol_0)
   Genes: CLO1313_RS07070_CDS_1 or CLO1313_RS14510_CDS_1 or CLO1313_RS03210_CDS_1 or CLO1313_RS09150_CDS_1 or CLO1313_RS09045_CDS_1 or CLO1313_RS02665_CDS_1 or CLO1313_RS11155_CDS_1 or CLO1313_RS09915_CDS_1 or CLO1313_RS11090_CDS_1 or CLO1313_RS08010_CDS_1 or CLO1313_RS15440_CDS_1 or CLO1313_RS08090_CDS_1 or CLO1313_RS07205_CDS_1 or CLO1313_RS04370_CDS_1 or CLO1313_RS13955_CDS_1 or CLO1313_RS07470_CDS_1 or CLO1313_RS02020_CDS_1 or CLO1313_RS07515_CDS_1 or CLO1313_RS03220_CDS_1 or CLO1313_RS09910_CDS_1 or CLO1313_RS02025_CDS_1 or CLO1313_RS08560_CDS_1 or CLO1313_RS08595_CDS_1 or CLO1313_RS09145_CDS_1 or CLO1313_RS10235_CDS_1 or CLO1313_RS12825_CDS_1 or CLO1313_RS09890_CDS_1 or CLO1313_RS04360_CDS_1 or CLO1313_RS13380_CDS_1 or CLO1313_RS09185_CDS_1 or CLO1313_RS02085_CDS_1 or CLO1313_RS08380_CDS_1 or CLO1313_RS08095_CDS_1 or CLO1313_RS07080_CDS_1 or CLO1313_RS01785_CDS_1 or CLO1313_RS00705_CDS_1 or CLO1313_RS00915_CDS_1 or CLO1313_RS01780_CDS_1 or CLO1313_RS02010_CDS_1 or CLO1313_RS02120_CDS_1 or CLO1313_RS02200_CDS_1 or CLO1313_RS03545_CDS_1 or CLO1313_RS06605_CDS_1 or CLO1313_RS06630_CDS_1 or CLO1313_RS07895_CDS_1 or CLO1313_RS08015_CDS_1 or CLO1313_RS09035_CDS_1 or CLO1313_RS09190_CDS_1 or CLO1313_RS09635_CDS_1 or CLO1313_RS09905_CDS_1 or CLO1313_RS09925_CDS_1 or CLO1313_RS10065_CDS_1 or CLO1313_RS10750_CDS_1 or CLO1313_RS11010_CDS_1 or CLO1313_RS11085_CDS_1 or CLO1313_RS11345_CDS_1 or CLO1313_RS12460_CDS_1 or CLO1313_RS13020_CDS_1 or CLO1313_RS13665_CDS_1 or CLO1313_RS14110_CDS_1 or CLO1313_RS14190_CDS_1 or CLO1313_RS14195_CDS_1 or CLO1313_RS14250_CDS_1 or CLO1313_RS14345_CDS_1 or CLO1313_RS14960_CDS_1

5. CustomReaction
   32.5218 H2O + 32.5646 ATP + 0.0403973 NAD + 0.000523068 NADPH + 0.0233436 NADP + 0.0116458 AMP + 0.269717 L-Glutamate + 0.000492808 GDP + 0.236511 Glycine + 0.225782 L-Alanine + 0.023618 GTP + 0.286551 L-Lysine + 0.201548 L-Aspartate + 0.00255914 CMP + 0.15456 L-Arginine + 0.0240164 CTP + 0.0909232 L-Glutamine + 0.213942 L-Serine + 0.0888421 L-Methionine + 0.035428 UTP + 0.00431423 Ca2+ + 0.031356 L-Tryptophan + 0.150028 L-Phenylalanine + 0.149612 L-Tyrosine + 0.0414843 L-Cysteine + 0.000648432 CDP + 0.306346 L-Leucine + 0.0151983 dATP + 0.0505951 L-Histidine + 0.00131848 GMP + 0.120013 L-Proline + 0.190957 L-Asparagine + 0.251773 L-Valine + 0.178517 L-Threonine + 0.950817 K+ + 0.00837274 dGTP + 0.136979 Mg + 0.300333 L-Isoleucine + 0.00837274 dCTP + 0.0151983 TTP + 0.00463845 fe3 + 0.0096633 d12dg_BS + 0.0031587 gtca1-45_BS + 0.00364918 gtca2-45_BS + 0.000598553 lipo1-24_BS + 0.000534707 lipo2-24_BS + 0.00159082 lipo3-24_BS + 0.00128489 lipo4-24_BS + 0.0890909 peptido_BS + 0.049201 Phosphatidylethanolamine + 0.00580596 t12dg_BS + 0.00272707 tcam + 0.0154626 Phosphatidylglycerol + 0.00749521 Glcbeta1->3acyl2Gro + 0.00190207 3-Phosphatidyl-1'-(3'-O-L-lysyl)glycerol + 0.000399035 Cardiolipin => 32.5154 ADP + 32.5024 Phosphate + 0.161848 PPi + 11.8135 H+  (cytosol_0)
   Genes: unknown gene

6. Biomass
   27.7266 H2O + 27.7266 ATP + 0.0403931 NAD + 0.000523014 NADPH + 0.0233411 NADP + 0.0116446 AMP + 0.267038 L-Glutamate + 0.000492757 GDP + 0.23869 Glycine + 0.226982 L-Alanine + 0.0236155 GTP + 0.283396 L-Lysine + 0.203566 L-Aspartate + 0.00255888 CMP + 0.152834 L-Arginine + 0.0240139 CTP + 0.0907475 L-Glutamine + 0.214473 L-Serine + 0.0880418 L-Methionine + 0.0354243 UTP + 0.00431379 Ca2+ + 0.0331727 L-Tryptophan + 0.149325 L-Phenylalanine + 0.149596 L-Tyrosine + 0.041074 L-Cysteine + 0.000648365 CDP + 0.304048 L-Leucine + 0.0151968 dATP + 0.0505986 L-Histidine + 0.00131834 GMP + 0.1239 L-Proline + 0.193377 L-Asparagine + 0.251075 L-Valine + 0.181494 L-Threonine + 0.950719 K+ + 0.00837187 dGTP + 0.136965 Mg + 0.297231 L-Isoleucine + 0.00837187 dCTP + 0.0151968 TTP + 0.00463797 fe3 + 0.0096623 d12dg_BS + 0.00315837 gtca1-45_BS + 0.0036488 gtca2-45_BS + 0.00059849 lipo1-24_BS + 0.000534652 lipo2-24_BS + 0.00159065 lipo3-24_BS + 0.00128476 lipo4-24_BS + 0.0890817 peptido_BS + 0.0491959 Phosphatidylethanolamine + 0.00580536 t12dg_BS + 0.00272679 tcam + 0.015461 Phosphatidylglycerol + 0.00749443 Glcbeta1->3acyl2Gro + 0.00190187 3-Phosphatidyl-1'-(3'-O-L-lysyl)glycerol + 0.000398994 Cardiolipin => 27.7266 ADP + 27.7266 Phosphate + 0.161831 PPi + 27.7266 H+ + Biomass  (cytosol_0)

7. CustomReaction
   UDP-N-acetylglucosamine + 45 CDPglycerol + UDP-N-acetyl-D-mannosamine => UDP + 45 CMP + 46 H+ + UMP + gtca1-45_BS  (cytosol_0)
   Genes: unknown gene

8. CustomReaction
   45 H2O + 45 ATP + UDP-N-acetylglucosamine + 45 D-Alanine + 45 CDPglycerol + UDP-N-acetyl-D-mannosamine => 45 PPi + UDP + 45 AMP + 45 CMP + 136 H+ + UMP + gtca2-45_BS  (cytosol_0)
   Genes: unknown gene

9. CustomReaction
   45 H2O + 45 UDP-glucose + UDP-N-acetylglucosamine + 44 H+ + 45 CDPglycerol + UDP-N-acetyl-D-mannosamine => UDP + 45 CMP + UMP + gtca2-45_BS  (cytosol_0)
   Genes: unknown gene

10. GTP 8 9 hydrolase
   H2O + GTP => Formamidopyrimidine nucleoside triphosphate  (cytosol_0)
   Genes: CLO1313_RS14615_CDS_1

11. formamidopyrimidine nucleoside triphosphate amidohydrolase
   H2O + Formamidopyrimidine nucleoside triphosphate => Formate + H+ + 2,5-Diaminopyrimidine nucleoside triphosphate  (cytosol_0)
   Genes: CLO1313_RS14615_CDS_1

12. 2 5 Diaminopyrimidine nucleoside triphosphate mutase
   2,5-Diaminopyrimidine nucleoside triphosphate <=> 2,5-Diamino-6-(5'-triphosphoryl-3',4'-trihydroxy-2'-oxopentyl)- amino-4-oxopyrimidine  (cytosol_0)
   Genes: CLO1313_RS14615_CDS_1

13. 4 hydroxy 2 oxoglutarate glyoxylate lyase pyruvate forming
   4-Hydroxy-2-oxoglutarate <=> Pyruvate + Glyoxalate  (cytosol_0)
   Genes: CLO1313_RS07685_CDS_1 or CLO1313_RS08660_CDS_1

14. CustomReaction
   H2O + ATP + CO2 + Pyruvate => ADP + Phosphate + Oxaloacetate + 2 H+  (cytosol_0)
   Genes: CLO1313_RS07685_CDS_1 or CLO1313_RS08660_CDS_1 or CLO1313_RS08665_CDS_1

15. L Alanine glyoxylate aminotransferase
   L-Alanine + Glyoxalate <=> Pyruvate + Glycine  (cytosol_0)
   Genes: CLO1313_RS09935_CDS_1

16. CustomReaction
   CoA + Pyruvate + H+ + 2 Oxidizedferredoxin => CO2 + Acetyl-CoA + 2 Reducedferredoxin  (cytosol_0)
   Genes: CLO1313_RS00125_CDS_1 or CLO1313_RS01945_CDS_1 or CLO1313_RS03485_CDS_1 or CLO1313_RS00130_CDS_1 or CLO1313_RS01950_CDS_1 or CLO1313_RS00120_CDS_1 or CLO1313_RS01940_CDS_1 or CLO1313_RS00115_CDS_1 or CLO1313_RS01935_CDS_1 or CLO1313_RS06860_CDS_1 or CLO1313_RS06870_CDS_1

17. acetyl adenylate CoA acetyltransferase
   AMP + Acetyl-CoA + H+ => CoA + Acetyl adenylate  (cytosol_0)
   Genes: CLO1313_RS08515_CDS_1

18. ATP acetate adenylyltransferase
   PPi + Acetyl adenylate => ATP + Acetate  (cytosol_0)
   Genes: CLO1313_RS08515_CDS_1

19. acetyl CoA deacetylcephalosporin C O acetyltransferase
   CoA + Cephalosporin C <=> Acetyl-CoA + Deacetylcephalosporin C  (cytosol_0)
   Genes: unknown gene

20. CustomReaction
   2 Reducedferredoxin => 2 Oxidizedferredoxin + H2  (cytosol_0)
   Genes: CLO1313_RS02885_CDS_1 and CLO1313_RS02890_CDS_1 and CLO1313_RS02895_CDS_1 and CLO1313_RS02900_CDS_1 and CLO1313_RS02905_CDS_1 and CLO1313_RS02910_CDS_1 and CLO1313_RS15535_CDS_1 and CLO1313_RS02915_CDS_1 and CLO1313_RS02920_CDS_1 and CLO1313_RS02925_CDS_1 and CLO1313_RS02930_CDS_1 and CLO1313_RS02935_CDS_1 and (CLO1313_RS09510_CDS_1 or CLO1313_RS09060_CDS_1)

21. CustomReaction
   CoA + 2-Oxoglutarate + H+ + 2 Oxidizedferredoxin => CO2 + Succinyl-CoA + 2 Reducedferredoxin  (cytosol_0)
   Genes: CLO1313_RS06865_CDS_1 or CLO1313_RS06855_CDS_1 or CLO1313_RS06870_CDS_1

22. CustomReaction
   2-C-methyl-D-erythritol2-4-cyclodiphosphate + 2 Reducedferredoxin => H2O + 1-Hydroxy-2-methyl-2-butenyl 4-diphosphate + 2 Oxidizedferredoxin  (cytosol_0)
   Genes: CLO1313_RS06195_CDS_1

23. isopentenyl diphosphate NADP plus oxidoreductase
   NADPH + H+ + 1-Hydroxy-2-methyl-2-butenyl 4-diphosphate => H2O + NADP + Isopentenyldiphosphate  (cytosol_0)
   Genes: CLO1313_RS15600_CDS_1

24. CustomReaction
   Isopentenyldiphosphate + DMAPP => PPi + H+ + Geranylgeranyl diphosphate  (cytosol_0)
   Genes: CLO1313_RS07040_CDS_1

25. CustomReaction
   Isopentenyldiphosphate + Geranylgeranyl diphosphate => PPi + H+ + Farnesyldiphosphate  (cytosol_0)
   Genes: CLO1313_RS07040_CDS_1

26. CustomReaction
   4 Isopentenyldiphosphate + Farnesyldiphosphate => 4 PPi + 4 H+ + all-trans-Heptaprenyl diphosphate  (cytosol_0)
   Genes: CLO1313_RS08450_CDS_1 or CLO1313_RS08455_CDS_1

27. CustomReaction
   CoA + H+ + 2-Oxobutyrate + 2 Oxidizedferredoxin => CO2 + Propionyl-CoA + 2 Reducedferredoxin  (cytosol_0)
   Genes: CLO1313_RS00125_CDS_1 or CLO1313_RS01945_CDS_1 or CLO1313_RS00130_CDS_1 or CLO1313_RS01950_CDS_1 or CLO1313_RS00120_CDS_1 or CLO1313_RS00115_CDS_1 or (CLO1313_RS01940_CDS_1 and CLO1313_RS01935_CDS_1)

28. CustomReaction
   6 NADPH + 12 H+ + Propionyl-CoA + 6 D-methylmalonyl-CoA => 6doer + H2O + 6 NADP + 7 CoA + 6 CO2  (cytosol_0)
   Genes: CLO1313_RS10625_CDS_1

29. CustomReaction
   H2O + ATP + CO2 + Propionyl-CoA => ADP + Phosphate + 2 H+ + D-methylmalonyl-CoA  (cytosol_0)
   Genes: CLO1313_RS07700_CDS_1

30. propanal NAD plus oxidoreductase CoA acylating
   NADH + H+ + Propionyl-CoA => NAD + CoA + Propanal  (cytosol_0)
   Genes: CLO1313_RS09095_CDS_1 or CLO1313_RS14795_CDS_1

31. Propane 1 3 diol NAD plus 1 oxidoreductase
   NADH + H+ + Propanal => NAD + Optal  (cytosol_0)
   Genes: CLO1313_RS09095_CDS_1

32. CustomReaction
   Optal =>  (cytosol_0)
   Genes: unknown gene

33. CustomReaction
   NADPH + H+ + Propanal => NADP + Optal  (cytosol_0)
   Genes: CLO1313_RS09095_CDS_1

34. CustomReaction
   NADPH + H+ + Propionyl-CoA => NADP + CoA + Propanal  (cytosol_0)
   Genes: CLO1313_RS09095_CDS_1 or CLO1313_RS14795_CDS_1

35. CustomReaction
   NAD + 2 Reducedferredoxin <=> NADH + H+ + 2 Oxidizedferredoxin  (cytosol_0)
   Genes: CLO1313_RS00325_CDS_1 or CLO1313_RS00330_CDS_1 or CLO1313_RS00335_CDS_1 or CLO1313_RS00340_CDS_1 or CLO1313_RS00345_CDS_1 or CLO1313_RS00350_CDS_1

36. CustomReaction
   CoA + H+ + 3-Methyl-2-oxobutanoate + 2 Oxidizedferredoxin => CO2 + Isobutyryl-CoA + 2 Reducedferredoxin  (cytosol_0)
   Genes: CLO1313_RS06860_CDS_1

37. CustomReaction
   NADH + H+ + Isobutyryl-CoA => NAD + CoA + 2-methylpropanal  (cytosol_0)
   Genes: CLO1313_RS09095_CDS_1 or CLO1313_RS14795_CDS_1

38. CustomReaction
   NADPH + H+ + Isobutyryl-CoA => NADP + CoA + 2-methylpropanal  (cytosol_0)
   Genes: CLO1313_RS09095_CDS_1 or CLO1313_RS14795_CDS_1

39. CustomReaction
   NADH + H+ + 2 Reducedferredoxin <=> NAD + 2 Oxidizedferredoxin + 2 H2  (cytosol_0)
   Genes: CLO1313_RS07925_CDS_1 and CLO1313_RS11095_CDS_1 and CLO1313_RS12830_CDS_1 and CLO1313_RS12830_CDS_1 and CLO1313_RS09060_CDS_1 and CLO1313_RS09065_CDS_1 and CLO1313_RS09070_CDS_1

40. CustomReaction
   CoA + H+ + 4MOP + 2 Oxidizedferredoxin => CO2 + Isovaleryl-CoA + 2 Reducedferredoxin  (cytosol_0)
   Genes: CLO1313_RS06860_CDS_1

41. 3 methylbutanoyl CoA acyl carrier protein transferase
   Isovaleryl-CoA + ACP <=> CoA + isovaleryl-ACP  (cytosol_0)
   Genes: unknown gene

42. CustomReaction
   3mb2cACP + NADH <=> NAD + isovaleryl-ACP  (cytosol_0)
   Genes: unknown gene

43. CustomReaction
   8 NADPH + 7 H+ + 4 Malonyl-acyl-carrierprotein- + isovaleryl-ACP <=> branchc13fa + 3 H2O + 8 NADP + 4 CO2 + 5 ACP  (cytosol_0)
   Genes: unknown gene

44. CustomReaction
   0.022 branchc13fa + 0.133 branchc17fa + Glycerol-3-phosphate + 0.054 Myristoyl-ACP + 0.051 Decanoyl-ACP + 0.552 hexadecanoyl-acp + 0.125 (2E)-Hexadecenoyl-[acp] + 0.062 Stearoyl-[acyl-carrier protein] <=> 8.88178e-16 H2O + 197.845 H+ + 1ag3p_BS + 0.844 ACP  (cytosol_0)
   Genes: unknown gene

45. CustomReaction
   0.022 branchc13fa + 0.133 branchc17fa + 199.155 H+ + 1ag3p_BS + 0.054 Myristoyl-ACP + 0.051 Decanoyl-ACP + 0.552 hexadecanoyl-acp + 0.125 (2E)-Hexadecenoyl-[acp] + 0.062 Stearoyl-[acyl-carrier protein] <=> 1.33227e-15 H2O + 1,2-diacyl-sn-glycerol 3-phosphate + 0.844 ACP  (cytosol_0)
   Genes: unknown gene

46. CustomReaction
   H2O + 1,2-diacyl-sn-glycerol 3-phosphate => Phosphate + H+ + 1,2-Diacyl-sn-glycerol  (cytosol_0)
   Genes: unknown gene

47. CustomReaction
   UDP-glucose + 1,2-Diacyl-sn-glycerol => UDP + Glcbeta1->3acyl2Gro  (cytosol_0)
   Genes: CLO1313_RS03770_CDS_1

48. CustomReaction
   ATP + 1,2-Diacyl-sn-glycerol => ADP + 1,2-diacyl-sn-glycerol 3-phosphate  (cytosol_0)
   Genes: unknown gene

49. CustomReaction
   CTP + 1,2-diacyl-sn-glycerol 3-phosphate => PPi + H+ + CDP-diacylglycerol  (cytosol_0)
   Genes: unknown gene

50. CustomReaction
   Glycerol-3-phosphate + CDP-diacylglycerol => CMP + Phosphatidylglycerophosphate  (cytosol_0)
   Genes: CLO1313_RS06480_CDS_1

51. CustomReaction
   H2O + Phosphatidylglycerophosphate => Phosphate + H+ + Phosphatidylglycerol  (cytosol_0)
   Genes: unknown gene

52. CustomReaction
   CDP-diacylglycerol + Phosphatidylglycerol => CMP + H+ + Cardiolipin  (cytosol_0)
   Genes: CLO1313_RS04380_CDS_1

53. R07390
   2 Phosphatidylglycerol => Glycerol + Cardiolipin  (cytosol_0)
   Genes: CLO1313_RS04380_CDS_1

54. CustomReaction
   ATP + L-Lysine + Phosphatidylglycerol => PPi + AMP + 3 H+ + 3-Phosphatidyl-1'-(3'-O-L-lysyl)glycerol  (cytosol_0)
   Genes: unknown gene

55. CustomReaction
   L-Serine + CDP-diacylglycerol <=> CMP + 2 H+ + ps_BS  (cytosol_0)
   Genes: unknown gene

56. CustomReaction
   H+ + ps_BS => CO2 + Phosphatidylethanolamine  (cytosol_0)
   Genes: unknown gene

57. CustomReaction
   2 UDP-glucose + 1,2-Diacyl-sn-glycerol <=> 2 UDP + d12dg_BS  (cytosol_0)
   Genes: unknown gene

58. CustomReaction
   24 UDP-glucose + 24 CDPglycerol + d12dg_BS => 24 UDP + 24 CMP + 2400 H+ + lipo1-24_BS  (cytosol_0)
   Genes: CLO1313_RS10430_CDS_1 or CLO1313_RS10995_CDS_1

59. CustomReaction
   24 H2O + 24 ATP + 24 D-Alanine + 24 CDPglycerol + d12dg_BS => 24 PPi + 24 AMP + 24 CMP + 2448 H+ + lipo3-24_BS  (cytosol_0)
   Genes: CLO1313_RS10430_CDS_1 or CLO1313_RS10995_CDS_1

60. CustomReaction
   24 CDPglycerol + d12dg_BS => 24 CMP + 2400 H+ + lipo4-24_BS  (cytosol_0)
   Genes: CLO1313_RS10430_CDS_1 or CLO1313_RS10995_CDS_1

61. CustomReaction
   3 UDP-glucose + 1,2-Diacyl-sn-glycerol <=> 3 UDP + t12dg_BS  (cytosol_0)
   Genes: unknown gene

62. CustomReaction
   H+ + Dimethylacryloyl-CoA + ACP <=> 3mb2cACP + CoA  (cytosol_0)
   Genes: unknown gene

63. CustomReaction
   12 NADPH + 11 H+ + 6 Malonyl-acyl-carrierprotein- + isovaleryl-ACP <=> branchc17fa + 5 H2O + 12 NADP + 6 CO2 + 7 ACP  (cytosol_0)
   Genes: unknown gene

64. CustomReaction
   NADH + 2 NADP + 2 Reducedferredoxin <=> NAD + 2 NADPH + H+ + 2 Oxidizedferredoxin  (cytosol_0)
   Genes: CLO1313_RS09340_CDS_1 or CLO1313_RS09345_CDS_1

65. CustomReaction
   CoA + H+ + 3MOP + 2 Oxidizedferredoxin => CO2 + 2-Methylbutyryl-CoA + 2 Reducedferredoxin  (cytosol_0)
   Genes: CLO1313_RS06860_CDS_1

66. L Aspartate 4 semialdehyde hydro lyase adding pyruvate and cyclizing
   Pyruvate + L-Aspartate4-semialdehyde => 2 H2O + H+ + Dihydrodipicolinate  (cytosol_0)
   Genes: CLO1313_RS06370_CDS_1

67. 2 3 4 5 Tetrahydrodipicolinate NADP plus oxidoreductase
   NADP + tetrahydrodipicolinate <=> NADPH + H+ + Dihydrodipicolinate  (cytosol_0)
   Genes: CLO1313_RS06365_CDS_1 or CLO1313_RS05540_CDS_1

68. 2 Acetolactate pyruvate lyase carboxylating
   Pyruvate + 2-Hydroxyethyl-ThPP => TPP + ALCTT  (cytosol_0)
   Genes: CLO1313_RS00530_CDS_1 or CLO1313_RS00535_CDS_1 or CLO1313_RS01575_CDS_1

69. CustomReaction
   L-Serine + H4MPT <=> H2O + Glycine + 5,10-Methylenetetrahydromethanopterin  (cytosol_0)
   Genes: CLO1313_RS05865_CDS_1

70. Uridine triphosphate pyrophosphohydrolase
   H2O + UTP => PPi + 2 H+ + UMP  (cytosol_0)
   Genes: CLO1313_RS01245_CDS_1 or CLO1313_RS00435_CDS_1 or CLO1313_RS10355_CDS_1